Reactions with no subsystem in Escherichia coli 2749250
Subsystem of AGORA2 Escherichia coli 2749250, a genome-scale metabolic model of Escherichia coli 2749250, version 2.01. It holds 39 reactions and 19 genes.

reaction | equation | compartment | EC | gene rule | PMID
ATP synthase (four protons for one ATP), periplasmatic | ADP [cytosol] + 4 H+ [periplasm] + phosphate [cytosol] => ATP [cytosol] + H2O [cytosol] + 3 H+ [cytosol] | several | - | - | -
cytochrome oxidase bd (ubiquinol-8: 2 protons), periplasmatic | 2 H+ [cytosol] + 0.5 O2 [cytosol] + Ubiquinol-8 [cytosol] => H2O [cytosol] + 2 H+ [periplasm] + Ubiquinone-8 [cytosol] | several | - | - | -
formate dehydrogenase (quinone-8: 2 protons), periplasmatic | Formate [cytosol] + 3 H+ [cytosol] + Ubiquinone-8 [cytosol] => CO2 [cytosol] + 2 H+ [periplasm] + Ubiquinol-8 [cytosol] | several | - | - | -
FMNH2-dependent monooxygenase | Reduced FMN + Isethionic acid + O2 => FMN + glycolaldehyde + H2O + H+ + Sulfite | cytosol | 1.14.14.5 | WP_000055998.1 or EC2749250_RS19045 | -
FMNH2-dependent monooxygenase (methanesulfonate) | Reduced FMN + methanesulfonate + O2 => formaldehyde + FMN + H2O + H+ + Sulfite | cytosol | 1.14.14.34, 1.14.14.5, 1.14.14. | WP_000055998.1 or EC2749250_RS19045 | -
FMNH2-dependent monooxygenase (ethanesulfonate) | ethanesulfonate + Reduced FMN + O2 => Acetaldehyde + FMN + H2O + H+ + Sulfite | cytosol | - | WP_000055998.1 or EC2749250_RS19045 | -
FMNH2-dependent monooxygenase (butanesulfonate) | butanesulfonate + Reduced FMN + O2 => Butanal + FMN + H2O + H+ + Sulfite | cytosol | 1.14.14.5 | EC2749250_RS19045 or WP_000055998.1 | -
FMN-dependent monooxygenase (hexanesulfonate) | Reduced FMN + hexanesulfonate + O2 => FMN + H2O + H+ + hexanal + Sulfite | cytosol | - | WP_000055998.1 or EC2749250_RS19045 | -
FMNH2-dependent monooxygenase (sulfoacetate) | Reduced FMN + O2 + sulfoacetate => FMN + glyoxylate + H2O + H+ + Sulfite | cytosol | - | WP_000055998.1 or EC2749250_RS19045 | -
Fe2 NAD oxidoreductase | 2 Fe2+ + H+ + NAD+ <=> 2 Fe3+ + NADH | cytosol | - | EC2749250_RS19660 | -
bio1 | 0.0079397 10-Formyltetrahydrofolate + 0.0079397 2-Demethylmenaquinone 8 + 0.0079397 5-Methyltetrahydrofolate + 0.0079397 acyl carrier protein + 0.0018061 Peptidoglycan polymer (n subunits) + 0.0079397 Adenosylcobalamin + 0.26756 L-alanine + 0.0079397 S-Adenosyl-L-methionine + 0.1934 L-arginine + 0.14833 L-asparagine + 0.14833 L-aspartate + 41.2914 ATP + 0.0079397 calcium(2+) + 0.0079397 Chloride + 0.0085871 cardiolipin (tetraoctadecanoyl, n-C18:0) + 0.0085871 cardiolipin (14-methyl-hexadecanoyl, anteiso-C17) + 0.0085871 cardiolipin (15-methyl-hexadecanoyl, iso-C17) + 0.0079397 CoA + 0.0079397 Co2+ + 0.025039 core oligosaccharide lipid A + 0.026124 CTP + 0.0079397 Cu2+ + 0.056954 L-cysteine + 0.013302 dATP + 0.013571 dCTP + 0.013571 dGTP + DNA replication + 0.02504 dTDP-L-rhamnose + 0.013302 dTTP + 0.0079397 FAD + 0.0079397 Fe2+ + 0.0079397 Fe3+ + 0.261 L-glutamine + 0.261 L-glutamate + 0.40933 Glycine + 0.0079397 Reduced glutathione + 0.042403 GTP + 41.257 H+ + 0.081948 L-histidine + 0.27043 L-isoleucine + 0.0079397 potassium + 0.02504 KDO(2)-lipid IV(A) with laurate + 0.34746 L-leucine + 0.3237 L-lysine + 0.1135 L-methionine + 0.0079397 magnesium + 0.0079397 Mn2+ + 0.0079397 Menaquinone 8 + 0.0079397 NAD+ + 0.0079397 NADP+ + 0.0085871 phosphatidylethanolamine (dioctadecanoyl, n-C18:0) + 0.0085871 Phosphatidylethanolamine (14-methyl-hexadecanoyl, anteiso-C17) + 0.0085871 Phosphatidylethanolamine (15-methyl-hexadecanoyl, iso-C17) + 0.0085871 Phosphatidylglycerol (dioctadecanoyl, n-C18:0) + 0.0085871 Phosphatidylglycerol (14-methyl-hexadecanoyl, anteiso-C17) + 0.0085871 Phosphatidylglycerol (15-methyl-hexadecanoyl, iso-C17) + 0.17619 L-phenylalanine + 0.0079397 Protoheme + 0.16103 L-proline + Protein biosynthesis + 0.0079397 Putrescine + 0.0079397 Pyridoxal 5-phosphate + 0.0079397 Ubiquinone-8 + 0.0079397 Riboflavin + RNA transcription + 0.21675 L-serine + 0.0079397 Siroheme + 0.0079397 sulfate + 0.0079397 Spermidine + 0.0079397 5,6,7,8-Tetrahydrofolate + 0.0079397 Thiamine diphosphate + 0.18684 L-threonine + 0.054496 L-tryptophan + 0.11104 L-tyrosine + 0.0018061 Undecaprenyl diphosphate + 0.028225 UTP + 0.30772 L-valine + 0.0079397 Zinc => 0.0072242 Peptidoglycan polymer (n-1 subunits) + 41.257 ADP + 0.0079397 apoprotein + Produced biomass + 0.0079397 Cobinamide + 0.0079397 5,6-Dimethylbenzimidazole + 45.354 H2O + 41.2491 phosphate + 0.18489 Diphosphate | cytosol | - | - | -
flavin reductase (NAD) | H+ + NADH + Riboflavin => NAD+ + Reduced riboflavin | cytosol | 1.5.1.36, 1.5.1.41 | EC2749250_RS21215 | -
frdo | Reduced ferredoxin + NADP+ => Oxidized ferredoxin + H+ + NADPH | cytosol | 1.18.1.2 | WP_001287035.1 or WP_001703945.1 or EC2749250_RS03965 | -
hydrogen:ferredoxin oxidoreductase | Reduced ferredoxin => Oxidized ferredoxin + Hydrogen | cytosol | 1.12.7.2 | - | -
hydrogenase (ubiquinone-8: 2 protons), periplasmatic | Hydrogen [cytosol] + 2 H+ [cytosol] + Ubiquinone-8 [cytosol] => 2 H+ [periplasm] + Ubiquinol-8 [cytosol] | several | - | - | -
Hydrogenase (menaquinone8: 2 protons), periplasmatic | Hydrogen [cytosol] + 2 H+ [cytosol] + Menaquinone 8 [cytosol] => 2 H+ [periplasm] + Menaquinol 8 [cytosol] | several | - | - | -
Cytochrome oxidase, proton pump (Menaquinol), periplasmatic | 4 H+ [cytosol] + Menaquinol 8 [cytosol] + 0.5 O2 [cytosol] => H2O [cytosol] + 4 H+ [periplasm] + Menaquinone 8 [cytosol] | several | - | - | -
NADH dehydrogenase (menaquinone-8 & 0 protons) | H+ + Menaquinone 8 + NADH => Menaquinol 8 + NAD+ | cytosol | 1.6.5.3 | WP_000211045.1 or WP_001731333.1 or EC2749250_RS18195 | -
cytochrome oxidase bd (menaquinol-8: 2 protons), periplasmatic | 2 H+ [cytosol] + Menaquinol 8 [cytosol] + 0.5 O2 [cytosol] => H2O [cytosol] + 2 H+ [periplasm] + Menaquinone 8 [cytosol] | several | - | - | -
Dimethyl sulfoxide reductase (Menaquinol 8) | Dimethyl sulfoxide + Menaquinol 8 => Dimethyl sulfide + H2O + Menaquinone 8 | cytosol | 1.8.5.3 | EC2749250_RS19250 and EC2749250_RS19245 and EC2749250_RS19240 | -
Dimethyl sulfoxide reductase (Menaquinol), periplasmatic | Dimethyl sulfoxide [periplasm] + Menaquinol 8 [cytosol] => Dimethyl sulfide [periplasm] + H2O [periplasm] + Menaquinone 8 [cytosol] | several | - | - | -
Ammonia-forming cytochrome c nitrite reductase, periplasmic (Menaquinol), periplasmatic | 2 H+ [periplasm] + 3 Menaquinol 8 [cytosol] + Nitrite [periplasm] => 2 H2O [periplasm] + 3 Menaquinone 8 [cytosol] + Ammonium [periplasm] | several | - | - | -
Nitrate reductase (Menaquinol-8), periplasmatic | 2 H+ [cytosol] + Menaquinol 8 [cytosol] + Nitrate [cytosol] => H2O [cytosol] + 2 H+ [periplasm] + Menaquinone 8 [cytosol] + Nitrite [cytosol] | several | - | - | -
Cytochrome c nitrite reductase | 6 Ferricytochrome c + 2 H2O + Ammonium <=> 6 Ferrocytochrome C + 8 H+ + Nitrite | cytosol | 1.7.2.2 | EC2749250_RS03280 | -
Respiratory nitrate reductase, periplasmic (Menaquinol), periplasmatic | Menaquinol 8 [cytosol] + Nitrate [periplasm] => H2O [periplasm] + Menaquinone 8 [cytosol] + Nitrite [periplasm] | several | - | - | -
Ammonia-forming cytochrome c nitrite reductase, periplasmic (Ubiquinol), periplasmatic | 2 H+ [periplasm] + Nitrite [periplasm] + 3 Ubiquinol-8 [cytosol] => 2 H2O [periplasm] + Ammonium [periplasm] + 3 Ubiquinone-8 [cytosol] | several | - | - | -
Trimethylamine N-oxide reductase (menaquinol 8) | H+ + Menaquinol 8 + Trimethylamine N-oxide => H2O + Menaquinone 8 + trimethylamine | cytosol | 1.6.6.9 | EC2749250_RS19250 and EC2749250_RS19245 and EC2749250_RS19240 | -
Trimethylamine N-oxide reductase menaquinol 8 (extracellular) irreversible, periplasmatic | H+ [periplasm] + Menaquinol 8 [cytosol] + Trimethylamine N-oxide [periplasm] => H2O [periplasm] + Menaquinone 8 [cytosol] + trimethylamine [periplasm] | several | - | - | -
Trimethylamine N-oxide reductase demethylmenaquinol 8 (extracellular), periplasmatic | 2-Demethylmenaquinol 8 [cytosol] + H+ [periplasm] + Trimethylamine N-oxide [periplasm] <=> 2-Demethylmenaquinone 8 [cytosol] + H2O [periplasm] + trimethylamine [periplasm] | several | - | - | -
Hydrogenase (Demethylmenaquinone-8: 2 protons) | 2-Demethylmenaquinone 8 + Hydrogen => 2-Demethylmenaquinol 8 | cytosol | 1.12.99.6 | (EC2749250_RS07645 or EC2749250_RS18860) and (EC2749250_RS18855 or EC2749250_RS07660) | -
Dimethyl sulfoxide reductase (Demethylmenaquinol 8) | 2-Demethylmenaquinol 8 + Dimethyl sulfoxide => 2-Demethylmenaquinone 8 + Dimethyl sulfide + H2O | cytosol | 1.8.5.3 | EC2749250_RS19250 and EC2749250_RS19240 and EC2749250_RS19245 | -
NADH dehydrogenase (demethylmenaquinone-8 & 0 protons) | 2-Demethylmenaquinone 8 + H+ + NADH => 2-Demethylmenaquinol 8 + NAD+ | cytosol | 1.6.5.3 | WP_001731333.1 or WP_000211045.1 or EC2749250_RS18195 | -
Dimethyl sulfoxide reductase (2-demethylmenaquinone), periplasmatic | 2-Demethylmenaquinol 8 [cytosol] + Dimethyl sulfoxide [periplasm] => 2-Demethylmenaquinone 8 [cytosol] + Dimethyl sulfide [periplasm] + H2O [periplasm] | several | - | - | -
Trimethylamine N-oxide reductase (demethylmenaquinol 8) | 2-Demethylmenaquinol 8 + H+ + Trimethylamine N-oxide => 2-Demethylmenaquinone 8 + H2O + trimethylamine | cytosol | 1.6.6.9 | EC2749250_RS19245 and EC2749250_RS19240 and EC2749250_RS19250 | -
NADH dehydrogenase (ubiquinone-8 ) | H+ + NADH + Ubiquinone-8 => NAD+ + Ubiquinol-8 | cytosol | 1.6.5.3 | WP_000211045.1 or WP_001731333.1 or EC2749250_RS18195 | -
NADH dehydrogenase (ubiquinone-8 & 3.5 protons), periplasmatic | 4.5 H+ [cytosol] + NADH [cytosol] + Ubiquinone-8 [cytosol] => 3.5 H+ [periplasm] + NAD+ [cytosol] + Ubiquinol-8 [cytosol] | several | - | - | -
Nitrate reductase (Ubiquinol-8), periplasmatic | 2 H+ [cytosol] + Nitrate [cytosol] + Ubiquinol-8 [cytosol] => H2O [cytosol] + 2 H+ [periplasm] + Nitrite [cytosol] + Ubiquinone-8 [cytosol] | several | - | - | -
Respiratory nitrate reductase, periplasmic (Ubiquinol), periplasmatic | Nitrate [periplasm] + Ubiquinol-8 [cytosol] => H2O [periplasm] + Nitrite [periplasm] + Ubiquinone-8 [cytosol] | several | - | - | -
sn-glycerol 3-phosphate:quinone oxidoreductase | Glycerol 3-phosphate + Chinone <=> Dihydroxyacetone phosphate + Hydroquinone | cytosol | - | WP_001461658.1 | -

Genes: EC2749250_RS19250, EC2749250_RS19245, EC2749250_RS19240, WP_000055998.1, EC2749250_RS19045, EC2749250_RS19660, EC2749250_RS21215, WP_001287035.1, WP_001703945.1, EC2749250_RS03965, EC2749250_RS07645, EC2749250_RS18860, EC2749250_RS18855, EC2749250_RS07660, WP_000211045.1, WP_001731333.1, EC2749250_RS18195, EC2749250_RS03280, WP_001461658.1